Cardiolipin Biosynthesis CL(i-12:0/19:0/i-22:0/a-25:0) (SMP0328052)

Organism: Mus musculus
Category: Metabolite Pathway / Metabolic

Summary:
Cardiolipin (CL) is an important component of the inner mitochondrial membrane where it constitutes about 20% of the total lipid composition. It is essential for the optimal function of numerous enzymes that are involved in mitochondrial energy metabolism (Wikipedia). Cardiolipin biosynthesis occurs mainly in the mitochondria, but there also exists an alternative synthesis route for CDP-diacylglycerol that takes place in the endoplasmic reticulum. This second route may supplement this pathway. All membrane-localized enzymes are coloured dark green in the image. First, dihydroxyacetone phosphate (or glycerone phosphate) from glycolysis is used by the cytosolic enzyme glycerol-3-phosphate dehydrogenase [NAD(+)] to synthesize sn-glycerol 3-phosphate. Second, the mitochondrial outer membrane enzyme glycerol-3-phosphate acyltransferase esterifies an acyl-group to the sn-1 position of sn-glycerol 3-phosphate to form 1-acyl-sn-glycerol 3-phosphate (lysophosphatidic acid or LPA). Third, the enzyme 1-acyl-sn-glycerol-3-phosphate acyltransferase converts LPA into phosphatidic acid (PA or 1,2-diacyl-sn-glycerol 3-phosphate) by esterifying an acyl-group to the sn-2 position of the glycerol backbone. PA is then transferred to the inner mitochondrial membrane to continue cardiolipin synthesis. Fourth, magnesium-dependent phosphatidate cytidylyltransferase catalyzes the conversion of PA into CDP-diacylglycerol. Fifth, CDP-diacylglycerol--glycerol-3-phosphate 3-phosphatidyltransferase synthesizes phosphatidylglycerophosphate (PGP). Sixth, phosphatidylglycerophosphatase and protein-tyrosine phosphatase dephosphorylates PGP to form phosphatidylglycerol (PG). Last, cardiolipin synthase catalyzes the synthesis of cardiolipin by transferring a phosphatidyl group from a second CDP-diacylglycerol to PG. It requires a divalent metal cation cofactor.

References:
PMID 3027100, PMID 3755721, PMID 3015943, PMID 1721057, PMID 16682971, PMID 16141072